# Microbial metabolism in diverse environments - Ralstonia pickettii 12J (part 1 of 3)
KEGG pathway rpi01120
Organism: Ralstonia pickettii 12J (Prokaryotes > Bacteria > Betaproteobacteria > Ralstonia)
Genes are placed on KEGG's reference pathway by orthology. The organism may not use every step.
Class: Pathway map

[Catechol meta-cleavage, catechol => acetyl-CoA / 4-methylcatechol => propanoyl-CoA (module M00569, complete in this genome)]
1. Catechol <=> 2-Hydroxymuconate semialdehyde. Catechol + Oxygen <=> 2-Hydroxymuconate semialdehyde (R00816, EC 1.13.11.2). Catalysed by catechol 2,3-dioxygenase: Rpic_4624.
2. 2-Hydroxymuconate semialdehyde <=> 2-Hydroxymuconate. 2-Hydroxymuconate semialdehyde + NAD+ + H2O <=> 2-Hydroxymuconate + NADH + H+ (R02762, EC 1.2.1.85). Catalysed by aminomuconate-semialdehyde/2-hydroxymuconate-6-semialdehyde dehydrogenase: Rpic_4622.
3. 2-Hydroxymuconate <=> gamma-Oxalocrotonate (R03966, EC 5.3.2.6). Catalysed by 4-oxalocrotonate tautomerase: Rpic_0753, Rpic_4616, Rpic_4924.
4. gamma-Oxalocrotonate <=> 2-Hydroxy-2,4-pentadienoate. gamma-Oxalocrotonate <=> 2-Hydroxy-2,4-pentadienoate + CO2 (R02602, EC 4.1.1.77). Catalysed by 2-oxo-3-hexenedioate decarboxylase: Rpic_4619.
* Alternative to steps 2-4: 2-Hydroxymuconate semialdehyde <=> 2-Hydroxy-2,4-pentadienoate. 2-Hydroxy-2,4-pentadienoate + Formate <=> 2-Hydroxymuconate semialdehyde + H2O (R02604, EC 3.7.1.9). Catalysed by 2-hydroxymuconate-semialdehyde hydrolase: Rpic_4621.
5. 2-Hydroxy-2,4-pentadienoate <=> 4-Hydroxy-2-oxopentanoate. 2-Hydroxy-2,4-pentadienoate + H2O <=> 4-Hydroxy-2-oxopentanoate (R02601, EC 4.2.1.80). Catalysed by 2-oxopent-4-enoate/cis-2-oxohex-4-enoate hydratase: Rpic_4620.
6. 4-Hydroxy-2-oxopentanoate <=> Pyruvate + Acetaldehyde. Acetaldehyde + Pyruvate <=> 4-Hydroxy-2-oxopentanoate (R00750, EC 4.1.3.39). Catalysed by 4-hydroxy-2-oxovalerate/4-hydroxy-2-oxohexanoate aldolase: Rpic_4617.
7. Acetaldehyde <=> Acetyl-CoA. Acetaldehyde + CoA + NAD+ <=> Acetyl-CoA + NADH + H+ (R00228, EC 1.2.1.10). Catalysed by acetaldehyde/propanal dehydrogenase: Rpic_4618.
8. New starting compound: 4-Methylcatechol <=> 2-Hydroxy-5-methyl-cis,cis-muconic semialdehyde. 4-Methylcatechol + Oxygen <=> 2-Hydroxy-5-methyl-cis,cis-muconic semialdehyde (R05295, EC 1.13.11.2). Catalysed by catechol 2,3-dioxygenase: Rpic_4624.
9. 2-Hydroxy-5-methyl-cis,cis-muconic semialdehyde <=> 2-Hydroxy-5-methyl-cis,cis-muconate. 2-Hydroxy-5-methyl-cis,cis-muconic semialdehyde + NAD+ + H2O <=> 2-Hydroxy-5-methyl-cis,cis-muconate + NADH + H+ (R05353, EC 1.2.1.85). Catalysed by aminomuconate-semialdehyde/2-hydroxymuconate-6-semialdehyde dehydrogenase: Rpic_4622.
10. 2-Hydroxy-5-methyl-cis,cis-muconate <=> 2-Oxo-5-methyl-cis-muconate (R05389, EC 5.3.2.6). Catalysed by 4-oxalocrotonate tautomerase: Rpic_0753, Rpic_4616, Rpic_4924.
11. 2-Oxo-5-methyl-cis-muconate <=> 2-Hydroxy-cis-hex-2,4-dienoate. 2-Oxo-5-methyl-cis-muconate <=> 2-Hydroxy-cis-hex-2,4-dienoate + CO2 (R05374, EC 4.1.1.77). Catalysed by 2-oxo-3-hexenedioate decarboxylase: Rpic_4619.
* Alternative to steps 9-11: 2-Hydroxy-5-methyl-cis,cis-muconic semialdehyde <=> 2-Hydroxy-cis-hex-2,4-dienoate. 2-Hydroxy-5-methyl-cis,cis-muconic semialdehyde + H2O <=> Formate + 2-Hydroxy-cis-hex-2,4-dienoate (R05865, EC 3.7.1.9). Catalysed by 2-hydroxymuconate-semialdehyde hydrolase: Rpic_4621.
12. 2-Hydroxy-cis-hex-2,4-dienoate <=> 4-Hydroxy-2-oxohexanoic acid. 2-Hydroxy-cis-hex-2,4-dienoate + H2O <=> 4-Hydroxy-2-oxohexanoic acid (R05864, EC 4.2.1.132). Catalysed by 2-oxopent-4-enoate/cis-2-oxohex-4-enoate hydratase: Rpic_4620.
13. 4-Hydroxy-2-oxohexanoic acid <=> Pyruvate + Propanal. Propanal + Pyruvate <=> 4-Hydroxy-2-oxohexanoic acid (R05298, EC 4.1.3.43). Catalysed by 4-hydroxy-2-oxovalerate/4-hydroxy-2-oxohexanoate aldolase: Rpic_4617.
14. Propanal <=> Propanoyl-CoA. Propanal + NAD+ + CoA <=> Propanoyl-CoA + NADH + H+ (R09097, EC 1.2.1.87). Catalysed by acetaldehyde/propanal dehydrogenase: Rpic_4618.

[Benzoate degradation, benzoate => catechol / methylbenzoate => methylcatechol (module M00551, complete in this genome)]
1. Benzoate <=> (1R,6S)-1,6-Dihydroxycyclohexa-2,4-diene-1-carboxylate. Benzoate + NADH + H+ + Oxygen <=> (1R,6S)-1,6-Dihydroxycyclohexa-2,4-diene-1-carboxylate + NAD+ (R05621, EC 1.14.12.10). Catalysed by benzoate/toluate 1,2-dioxygenase subunit alpha: Rpic_1364; benzoate/toluate 1,2-dioxygenase subunit beta: Rpic_1365; benzoate/toluate 1,2-dioxygenase reductase component: Rpic_1366.
2. (1R,6S)-1,6-Dihydroxycyclohexa-2,4-diene-1-carboxylate <=> Catechol. (1R,6S)-1,6-Dihydroxycyclohexa-2,4-diene-1-carboxylate + NAD+ <=> Catechol + NADH + CO2 + H+ (R00813, EC 1.3.1.25). Catalysed by dihydroxycyclohexadiene carboxylate dehydrogenase: Rpic_1367.
3. New starting compound: Toluate <=> cis-1,2-Dihydroxy-4-methylcyclohexa-3,5-diene-1-carboxylate. Toluate + Oxygen + NADH + H+ <=> cis-1,2-Dihydroxy-4-methylcyclohexa-3,5-diene-1-carboxylate + NAD+ (R05290, EC 1.14.12.-). Catalysed by benzoate/toluate 1,2-dioxygenase subunit alpha: Rpic_1364; benzoate/toluate 1,2-dioxygenase subunit beta: Rpic_1365; benzoate/toluate 1,2-dioxygenase reductase component: Rpic_1366.
4. cis-1,2-Dihydroxy-4-methylcyclohexa-3,5-diene-1-carboxylate <=> 4-Methylcatechol. cis-1,2-Dihydroxy-4-methylcyclohexa-3,5-diene-1-carboxylate + NAD+ <=> 4-Methylcatechol + CO2 + NADH + H+ (R05292, EC 1.3.1.67). Catalysed by dihydroxycyclohexadiene carboxylate dehydrogenase: Rpic_1367.
5. New starting compound: o-Toluate <=> 1,2-Dihydroxy-6-methylcyclohexa-3,5-dienecarboxylate. o-Toluate + Oxygen + NADH + H+ <=> 1,2-Dihydroxy-6-methylcyclohexa-3,5-dienecarboxylate + NAD+ (R05428, EC 1.14.12.-). Catalysed by benzoate/toluate 1,2-dioxygenase subunit alpha: Rpic_1364; benzoate/toluate 1,2-dioxygenase subunit beta: Rpic_1365; benzoate/toluate 1,2-dioxygenase reductase component: Rpic_1366.
6. 1,2-Dihydroxy-6-methylcyclohexa-3,5-dienecarboxylate <=> 2,3-Dihydroxytoluene. 1,2-Dihydroxy-6-methylcyclohexa-3,5-dienecarboxylate + NAD+ <=> 2,3-Dihydroxytoluene + NADH + CO2 + H+ (R05314, EC 1.3.1.68). Catalysed by dihydroxycyclohexadiene carboxylate dehydrogenase: Rpic_1367.
7. New starting compound: m-Methylbenzoate <=> 1,6-Dihydroxy-5-methylcyclohexa-2,4-dienecarboxylate. m-Methylbenzoate + NADH + Oxygen + H+ <=> 1,6-Dihydroxy-5-methylcyclohexa-2,4-dienecarboxylate + NAD+ (R05665, EC 1.14.12.-). Catalysed by benzoate/toluate 1,2-dioxygenase subunit alpha: Rpic_1364; benzoate/toluate 1,2-dioxygenase subunit beta: Rpic_1365; benzoate/toluate 1,2-dioxygenase reductase component: Rpic_1366.
8. 1,6-Dihydroxy-5-methylcyclohexa-2,4-dienecarboxylate <=> 2,3-Dihydroxytoluene. 1,6-Dihydroxy-5-methylcyclohexa-2,4-dienecarboxylate + NAD+ <=> 2,3-Dihydroxytoluene + CO2 + NADH + H+ (R05309, EC 1.3.1.-). Catalysed by dihydroxycyclohexadiene carboxylate dehydrogenase: Rpic_1367.

[Methylcitrate cycle (module M00982, complete in this genome)]
1. Oxaloacetate + Propanoyl-CoA <=> 2-Methylcitrate. 2-Methylcitrate + CoA <=> Propanoyl-CoA + Oxaloacetate + H2O (R00931, EC 2.3.3.5). Catalysed by 2-methylcitrate synthase: Rpic_3860.
2. 2-Methylcitrate <=> 2-Methyl-trans-aconitate. 2-Methylcitrate <=> 2-Methyl-trans-aconitate + H2O (R11263, EC 4.2.1.117). Catalysed by 2-methylcitrate dehydratase (2-methyl-trans-aconitate forming): Rpic_3859.
3. 2-Methyl-trans-aconitate <=> (Z)-But-2-ene-1,2,3-tricarboxylate (R11264, EC 5.3.3.-). Catalysed by 2-methylaconitate isomerase: Rpic_3858.
4. (Z)-But-2-ene-1,2,3-tricarboxylate <=> (2S,3R)-3-Hydroxybutane-1,2,3-tricarboxylate. (2S,3R)-3-Hydroxybutane-1,2,3-tricarboxylate <=> (Z)-But-2-ene-1,2,3-tricarboxylate + H2O (R04425, EC 4.2.1.99). Catalysed by aconitate hydratase 2 / 2-methylisocitrate dehydratase: Rpic_4479, Rpic_4553; aconitate hydratase A / 2-methylisocitrate dehydratase: Rpic_2158.
5. (2S,3R)-3-Hydroxybutane-1,2,3-tricarboxylate <=> Succinate. (2S,3R)-3-Hydroxybutane-1,2,3-tricarboxylate <=> Pyruvate + Succinate (R00409, EC 4.1.3.30). Catalysed by isocitrate/methylisocitrate lyase: Rpic_0542, Rpic_1232, Rpic_4801; methylisocitrate lyase: Rpic_2155, Rpic_3861.
6. Succinate <=> Fumarate. Quinone + Succinate <=> Hydroquinone + Fumarate (R02164, EC 1.3.5.1). Catalysed by succinate dehydrogenase flavoprotein subunit: Rpic_2149, Rpic_4358; succinate dehydrogenase iron-sulfur subunit: Rpic_2148, Rpic_2513, Rpic_4359; succinate dehydrogenase cytochrome b subunit: Rpic_2151, Rpic_4356; succinate dehydrogenase membrane anchor subunit: Rpic_2150, Rpic_4357.
7. Fumarate <=> (S)-Malate. (S)-Malate <=> Fumarate + H2O (R01082, EC 4.2.1.2). Catalysed by fumarate hydratase, class I: Rpic_2102; fumarate hydratase, class II: Rpic_4127.
8. (S)-Malate <=> Oxaloacetate. (S)-Malate + NAD+ <=> Oxaloacetate + NADH + H+ (R00342, EC 1.1.1.37). Catalysed by malate dehydrogenase: Rpic_2153.

[Pentose phosphate pathway, non-oxidative phase, fructose-6P => ribose-5P (module M00007, complete in this genome)]
1. D-Fructose 6-phosphate + D-Glyceraldehyde 3-phosphate <=> D-Erythrose 4-phosphate + D-Xylulose 5-phosphate (R01067, EC 2.2.1.1). Catalysed by transketolase: Rpic_2989.
2. D-Erythrose 4-phosphate + D-Fructose 6-phosphate <=> Sedoheptulose 7-phosphate + D-Glyceraldehyde 3-phosphate. Sedoheptulose 7-phosphate + D-Glyceraldehyde 3-phosphate <=> D-Erythrose 4-phosphate + D-Fructose 6-phosphate (R08575, EC 2.2.1.2). Catalysed by transaldolase: Rpic_1075.
3. Sedoheptulose 7-phosphate + D-Glyceraldehyde 3-phosphate <=> D-Ribose 5-phosphate + D-Xylulose 5-phosphate (R01641, EC 2.2.1.1). Catalysed by transketolase: Rpic_2989.
4. D-Xylulose 5-phosphate <=> D-Ribulose 5-phosphate. D-Ribulose 5-phosphate <=> D-Xylulose 5-phosphate (R01529, EC 5.1.3.1). Catalysed by ribulose-phosphate 3-epimerase: Rpic_3121.
5. D-Ribulose 5-phosphate <=> D-Ribose 5-phosphate. D-Ribose 5-phosphate <=> D-Ribulose 5-phosphate (R01056, EC 5.3.1.6). Catalysed by ribose 5-phosphate isomerase A: Rpic_1076.

[Homoprotocatechuate degradation, homoprotocatechuate => 2-oxohept-3-enedioate (module M00533, complete in this genome)]
1. 3,4-Dihydroxyphenylacetate <=> 2-Hydroxy-5-carboxymethylmuconate semialdehyde. 3,4-Dihydroxyphenylacetate + Oxygen <=> 2-Hydroxy-5-carboxymethylmuconate semialdehyde (R03303, EC 1.13.11.15). Catalysed by 3,4-dihydroxyphenylacetate 2,3-dioxygenase: Rpic_1957.
2. 2-Hydroxy-5-carboxymethylmuconate semialdehyde <=> 5-Carboxymethyl-2-hydroxymuconate. 2-Hydroxy-5-carboxymethylmuconate semialdehyde + NAD+ + H2O <=> 5-Carboxymethyl-2-hydroxymuconate + NADH + H+ (R04418, EC 1.2.1.60). Catalysed by 5-carboxymethyl-2-hydroxymuconic-semialdehyde dehydrogenase: Rpic_1958.
3. 5-Carboxymethyl-2-hydroxymuconate <=> 5-Carboxy-2-oxohept-3-enedioate (R04379, EC 5.3.3.10). Catalysed by 5-carboxymethyl-2-hydroxymuconate isomerase: Rpic_1956, Rpic_2683.
4. 5-Carboxy-2-oxohept-3-enedioate <=> 2-Hydroxyhepta-2,4-dienedioate. 5-Carboxy-2-oxohept-3-enedioate <=> 2-Hydroxyhepta-2,4-dienedioate + CO2 (R04380, EC 4.1.1.68). Catalysed by 5-oxopent-3-ene-1,2,5-tricarboxylate decarboxylase / 2-hydroxyhepta-2,4-diene-1,7-dioate isomerase: Rpic_1959, Rpic_1960.
5. 2-Hydroxyhepta-2,4-dienedioate <=> 2-Oxohept-3-enedioate. 2-Oxohept-3-enedioate <=> 2-Hydroxyhepta-2,4-dienedioate (R04134, EC 5.3.3.-). Catalysed by 5-oxopent-3-ene-1,2,5-tricarboxylate decarboxylase / 2-hydroxyhepta-2,4-diene-1,7-dioate isomerase: Rpic_1959, Rpic_1960.

[Entner-Doudoroff pathway, glucose-6P => glyceraldehyde-3P + pyruvate (module M00008, complete in this genome)]
1. beta-D-Glucose 6-phosphate <=> D-Glucono-1,5-lactone 6-phosphate. beta-D-Glucose 6-phosphate + NADP+ <=> D-Glucono-1,5-lactone 6-phosphate + NADPH + H+ (R02736, EC 1.1.1.363, 1.1.1.49). Catalysed by glucose-6-phosphate 1-dehydrogenase: Rpic_4867.
2. D-Glucono-1,5-lactone 6-phosphate <=> 6-Phospho-D-gluconate. D-Glucono-1,5-lactone 6-phosphate + H2O <=> 6-Phospho-D-gluconate (R02035, EC 3.1.1.31). Catalysed by 6-phosphogluconolactonase: Rpic_4866; 6-phosphogluconolactonase: Rpic_3701.
3. 6-Phospho-D-gluconate <=> 2-Dehydro-3-deoxy-6-phospho-D-gluconate. 6-Phospho-D-gluconate <=> 2-Dehydro-3-deoxy-6-phospho-D-gluconate + H2O (R02036, EC 4.2.1.12). Catalysed by phosphogluconate dehydratase: Rpic_4868.
4. 2-Dehydro-3-deoxy-6-phospho-D-gluconate <=> D-Glyceraldehyde 3-phosphate + Pyruvate (R05605, EC 4.1.2.14). Catalysed by 2-dehydro-3-deoxyphosphogluconate aldolase / (4S)-4-hydroxy-2-oxoglutarate aldolase: Rpic_4192.

[Catechol ortho-cleavage, catechol => 3-oxoadipate (module M00568, complete in this genome)]
1. Catechol <=> cis,cis-Muconate. Catechol + Oxygen <=> cis,cis-Muconate (R00817, EC 1.13.11.1). Catalysed by catechol 1,2-dioxygenase: Rpic_1363.
2. cis,cis-Muconate <=> (S)-5-Oxo-2,5-dihydrofuran-2-acetate (R06989, EC 5.5.1.1). Catalysed by muconate cycloisomerase: Rpic_1361.
3. (S)-5-Oxo-2,5-dihydrofuran-2-acetate <=> 2-Oxo-2,3-dihydrofuran-5-acetate (R06990, EC 5.3.3.4). Catalysed by muconolactone D-isomerase: Rpic_1362.
4. 2-Oxo-2,3-dihydrofuran-5-acetate <=> 3-Oxoadipate. 2-Oxo-2,3-dihydrofuran-5-acetate + H2O <=> 3-Oxoadipate (R02991, EC 3.1.1.24). Catalysed by 3-oxoadipate enol-lactonase: Rpic_0152, Rpic_2455.

[Dissimilatory nitrate reduction, nitrate => ammonia (module M00530, complete in this genome)]
1. Nitrate => Nitrite. Nitrite + Acceptor + H2O <=> Nitrate + Reduced acceptor (R00798, EC 1.7.99.-). Catalysed by nitrate reductase / nitrite oxidoreductase, alpha subunit: Rpic_2520, Rpic_4669; nitrate reductase / nitrite oxidoreductase, beta subunit: Rpic_2519, Rpic_4670; assimilatory nitrate reductase catalytic subunit: Rpic_4167; nitrate reductase gamma subunit: Rpic_2517, Rpic_4672; nitrate reductase (cytochrome): Rpic_2844; nitrate reductase (cytochrome), electron transfer subunit: Rpic_2845. Alternatively: Nitrate + Hydroquinone <=> Nitrite + Quinone + H2O (R09497, EC 1.7.5.1). Catalysed by nitrate reductase / nitrite oxidoreductase, alpha subunit: Rpic_2520, Rpic_4669; nitrate reductase / nitrite oxidoreductase, beta subunit: Rpic_2519, Rpic_4670; nitrate reductase gamma subunit: Rpic_2517, Rpic_4672. Alternatively: 2 Ferrocytochrome + Nitrate <=> 2 Ferricytochrome + Nitrite + H2O (R03071, EC 1.9.6.1). Catalysed by nitrate reductase (cytochrome): Rpic_2844.
2. Nitrite <=> Ammonia. Ammonia + 3 NAD+ + 2 H2O <=> Nitrite + 3 NADH + 3 H+ (R00787, EC 1.7.1.15, 1.7.1.4). Catalysed by nitrite reductase (NADH) large subunit: Rpic_4164; nitrite reductase (NADH) small subunit: Rpic_4165; nitrite reductase [NAD(P)H] large subunit: Rpic_4166.

[Benzene degradation, benzene => catechol (module M00548, complete in this genome)]
1. Benzene <=> Phenol. Benzene + Oxygen + NADH + H+ <=> Phenol + NAD+ + H2O (R10042, EC 1.14.13.244). Catalysed by phenol/toluene 2-monooxygenase (NADH) P3/A3: Rpic_4628; phenol/toluene 2-monooxygenase (NADH) P1/A1: Rpic_4630; phenol/toluene 2-monooxygenase (NADH) P2/A2: Rpic_4629; phenol/toluene 2-monooxygenase (NADH) P4/A4: Rpic_4627; phenol/toluene 2-monooxygenase (NADH) P5/A5: Rpic_4626; phenol/toluene 2-monooxygenase (NADH) P0/A0: Rpic_4631.
2. Phenol <=> Catechol. Phenol + Oxygen + NADH + H+ <=> Catechol + NAD+ + H2O (R10043, EC 1.14.13.244). Catalysed by phenol/toluene 2-monooxygenase (NADH) P3/A3: Rpic_4628; phenol/toluene 2-monooxygenase (NADH) P1/A1: Rpic_4630; phenol/toluene 2-monooxygenase (NADH) P2/A2: Rpic_4629; phenol/toluene 2-monooxygenase (NADH) P4/A4: Rpic_4627; phenol/toluene 2-monooxygenase (NADH) P5/A5: Rpic_4626; phenol/toluene 2-monooxygenase (NADH) P0/A0: Rpic_4631.

[Phosphate acetyltransferase-acetate kinase pathway, acetyl-CoA => acetate (module M00579, complete in this genome)]
1. Acetyl-CoA <=> Acetyl phosphate. Acetyl-CoA + Orthophosphate <=> CoA + Acetyl phosphate (R00230, EC 2.3.1.8). Catalysed by phosphate acetyltransferase: Rpic_4316.
2. Acetyl phosphate <=> Acetate. ATP + Acetate <=> ADP + Acetyl phosphate (R00315, EC 2.7.2.1). Catalysed by acetate kinase: Rpic_4317.

[Reductive pentose phosphate cycle (Calvin cycle) (module M00165, partly present)]
1. CO2 + D-Ribulose 1,5-bisphosphate <=> 3-Phospho-D-glycerate. Reaction R00024. No gene is listed for this step.
2. 3-Phospho-D-glycerate <=> 3-Phospho-D-glyceroyl phosphate. ATP + 3-Phospho-D-glycerate <=> ADP + 3-Phospho-D-glyceroyl phosphate (R01512, EC 2.7.2.3). Catalysed by phosphoglycerate kinase: Rpic_0491.
3. 3-Phospho-D-glyceroyl phosphate <=> D-Glyceraldehyde 3-phosphate. D-Glyceraldehyde 3-phosphate + Orthophosphate + NAD+ <=> 3-Phospho-D-glyceroyl phosphate + NADH + H+ (R01061, EC 1.2.1.12). Catalysed by glyceraldehyde 3-phosphate dehydrogenase (phosphorylating): Rpic_2988.
4. D-Glyceraldehyde 3-phosphate <=> Glycerone phosphate (R01015, EC 5.3.1.1). Catalysed by triosephosphate isomerase (TIM): Rpic_2216.
5. D-Glyceraldehyde 3-phosphate + Glycerone phosphate <=> D-Fructose 1,6-bisphosphate. D-Fructose 1,6-bisphosphate <=> Glycerone phosphate + D-Glyceraldehyde 3-phosphate (R01068, EC 4.1.2.13). Catalysed by fructose-bisphosphate aldolase, class II: Rpic_0493.
6. D-Fructose 1,6-bisphosphate <=> D-Fructose 6-phosphate. D-Fructose 1,6-bisphosphate + H2O <=> D-Fructose 6-phosphate + Orthophosphate (R00762, EC 3.1.3.11). Catalysed by fructose-1,6-bisphosphatase I: Rpic_2266.
7. D-Fructose 6-phosphate + D-Glyceraldehyde 3-phosphate <=> D-Erythrose 4-phosphate + D-Xylulose 5-phosphate. Reaction R01067 (Rpic_2989), as in step 1 of module M00007.
8. D-Erythrose 4-phosphate + Glycerone phosphate <=> Sedoheptulose 1,7-bisphosphate. Sedoheptulose 1,7-bisphosphate <=> Glycerone phosphate + D-Erythrose 4-phosphate (R01829, EC 4.1.2.13). Catalysed by fructose-bisphosphate aldolase, class II: Rpic_0493.
9. From the product of step 7: D-Erythrose 4-phosphate + D-Fructose 6-phosphate <=> Sedoheptulose 7-phosphate + D-Glyceraldehyde 3-phosphate. Reaction R08575 (Rpic_1075), as in step 2 of module M00007.
10. From the product of step 8: Sedoheptulose 1,7-bisphosphate <=> Sedoheptulose 7-phosphate. Reaction R01845. No gene is listed for this step.
11. Sedoheptulose 7-phosphate + D-Glyceraldehyde 3-phosphate <=> D-Ribose 5-phosphate + D-Xylulose 5-phosphate. Reaction R01641 (Rpic_2989), as in step 3 of module M00007.
12. D-Ribose 5-phosphate <=> D-Ribulose 5-phosphate. Reaction R01056 (Rpic_1076), as in step 5 of module M00007.
13. From the product of step 11: D-Xylulose 5-phosphate <=> D-Ribulose 5-phosphate. Reaction R01529 (Rpic_3121), as in step 4 of module M00007.
14. D-Ribulose 5-phosphate <=> D-Ribulose 1,5-bisphosphate. Reaction R01523. No gene is listed for this step.

[Pentose phosphate pathway (Pentose phosphate cycle) (module M00004, partly present)]
1. beta-D-Glucose 6-phosphate <=> D-Glucono-1,5-lactone 6-phosphate. Reaction R02736 (Rpic_4867), as in step 1 of module M00008. Alternatively: beta-D-Glucose 6-phosphate + NAD+ <=> D-Glucono-1,5-lactone 6-phosphate + NADH + H+ (R10907, EC 1.1.1.363). Catalysed by glucose-6-phosphate 1-dehydrogenase: Rpic_4867.
2. D-Glucono-1,5-lactone 6-phosphate <=> 6-Phospho-D-gluconate. Reaction R02035 (Rpic_4866, Rpic_3701), as in step 2 of module M00008.
3. 6-Phospho-D-gluconate <=> D-Ribulose 5-phosphate. Reaction R01528 or R10221. No gene is listed for this step.
4. D-Ribulose 5-phosphate <=> D-Xylulose 5-phosphate. Reaction R01529 (Rpic_3121), as in step 4 of module M00007.
5. From the product of step 3: D-Ribulose 5-phosphate <=> D-Ribose 5-phosphate. Reaction R01056 (Rpic_1076), as in step 5 of module M00007.
6. D-Ribose 5-phosphate + D-Xylulose 5-phosphate <=> Sedoheptulose 7-phosphate + D-Glyceraldehyde 3-phosphate. Reaction R01641 (Rpic_2989), as in step 3 of module M00007.
7. Sedoheptulose 7-phosphate + D-Glyceraldehyde 3-phosphate <=> D-Erythrose 4-phosphate + D-Fructose 6-phosphate. Reaction R08575 (Rpic_1075), as in step 2 of module M00007.
8. D-Erythrose 4-phosphate + D-Xylulose 5-phosphate <=> D-Fructose 6-phosphate + D-Glyceraldehyde 3-phosphate. Reaction R01067 (Rpic_2989), as in step 1 of module M00007.
9. D-Fructose 6-phosphate <=> alpha-D-Glucose 6-phosphate. alpha-D-Glucose 6-phosphate <=> D-Fructose 6-phosphate (R13199, EC 5.3.1.9). Catalysed by glucose-6-phosphate isomerase: Rpic_1861.
10. alpha-D-Glucose 6-phosphate <=> beta-D-Glucose 6-phosphate (R02739, EC 5.3.1.9). Catalysed by glucose-6-phosphate isomerase: Rpic_1861.

[Reductive citrate cycle (Arnon-Buchanan cycle) (module M00173, partly present)]
1. Acetyl-CoA <=> Pyruvate. Reaction R01196 or R10866. No gene is listed for this step.
2. Pyruvate <=> Phosphoenolpyruvate. ATP + Pyruvate + H2O <=> AMP + Phosphoenolpyruvate + Orthophosphate (R00199, EC 2.7.9.2). Catalysed by pyruvate, water dikinase: Rpic_1298, Rpic_4390.
3. Phosphoenolpyruvate <=> Oxaloacetate. Orthophosphate + Oxaloacetate <=> H2O + Phosphoenolpyruvate + CO2 (R00345, EC 4.1.1.31). Catalysed by phosphoenolpyruvate carboxylase: Rpic_2572.
4. Oxaloacetate <=> (S)-Malate. Reaction R00342 (Rpic_2153), as in step 8 of module M00982.
5. (S)-Malate <=> Fumarate. Reaction R01082 (Rpic_2102, Rpic_4127), as in step 7 of module M00982.
6. Fumarate <=> Succinate. Reaction R02164 (Rpic_2149, Rpic_4358, Rpic_2148, Rpic_2513, Rpic_4359, Rpic_2151, Rpic_4356, Rpic_2150, Rpic_4357), as in step 6 of module M00982.
7. Succinate <=> Succinyl-CoA. ATP + Succinate + CoA <=> ADP + Orthophosphate + Succinyl-CoA (R00405, EC 6.2.1.5). Catalysed by succinyl-CoA synthetase alpha subunit: Rpic_0475; succinyl-CoA synthetase beta subunit: Rpic_0474.
8. Succinyl-CoA <=> 2-Oxoglutarate. Reaction R01197. No gene is listed for this step.
9. 2-Oxoglutarate <=> Isocitrate. Isocitrate + NADP+ <=> 2-Oxoglutarate + CO2 + NADPH + H+ (R00267, EC 1.1.1.42). Catalysed by isocitrate dehydrogenase: Rpic_2752.
10. Isocitrate <=> cis-Aconitate. Isocitrate <=> cis-Aconitate + H2O (R01900, EC 4.2.1.3). Catalysed by aconitate hydratase: Rpic_2158; aconitate hydratase 2 / 2-methylisocitrate dehydratase: Rpic_4479, Rpic_4553.
11. cis-Aconitate <=> Citrate. Citrate <=> cis-Aconitate + H2O (R01325, EC 4.2.1.3). Catalysed by aconitate hydratase: Rpic_2158; aconitate hydratase 2 / 2-methylisocitrate dehydratase: Rpic_4479, Rpic_4553.
12. Citrate <=> (3S)-Citryl-CoA. Reaction R01322. No gene is listed for this step.
13. (3S)-Citryl-CoA <=> Oxaloacetate + Acetyl-CoA. Reaction R00354. No gene is listed for this step.

[Phenylacetate degradation, phenylaxetate => acetyl-CoA/succinyl-CoA (module M00878, partly present)]
1. Phenylacetic acid <=> Phenylacetyl-CoA. ATP + Phenylacetic acid + CoA <=> AMP + Diphosphate + Phenylacetyl-CoA (R02539, EC 6.2.1.30). Catalysed by phenylacetate-CoA ligase: Rpic_3117.
2. Phenylacetyl-CoA <=> 2-(1,2-Epoxy-1,2-dihydrophenyl)acetyl-CoA. Phenylacetyl-CoA + Oxygen + NADPH + H+ <=> 2-(1,2-Epoxy-1,2-dihydrophenyl)acetyl-CoA + H2O + NADP+ (R09838, EC 1.14.13.149). Catalysed by ring-1,2-phenylacetyl-CoA epoxidase subunit PaaA: Rpic_4567; ring-1,2-phenylacetyl-CoA epoxidase subunit PaaB: Rpic_4566; ring-1,2-phenylacetyl-CoA epoxidase subunit PaaC: Rpic_4565; ring-1,2-phenylacetyl-CoA epoxidase subunit PaaD: Rpic_4564; ring-1,2-phenylacetyl-CoA epoxidase subunit PaaE: Rpic_4563.
3. 2-(1,2-Epoxy-1,2-dihydrophenyl)acetyl-CoA <=> 2-Oxepin-2(3H)-ylideneacetyl-CoA (R09837, EC 5.3.3.18). Catalysed by 2-(1,2-epoxy-1,2-dihydrophenyl)acetyl-CoA isomerase: Rpic_3115.
4. 2-Oxepin-2(3H)-ylideneacetyl-CoA <=> 3-Oxo-5,6-dehydrosuberyl-CoA semialdehyde. Reaction R09836. No gene is listed for this step.
5. 3-Oxo-5,6-dehydrosuberyl-CoA semialdehyde <=> 3-Oxo-5,6-dehydrosuberyl-CoA. Reaction R09820. No gene is listed for this step.
6. 3-Oxo-5,6-dehydrosuberyl-CoA <=> 5-Carboxy-2-pentenoyl-CoA. 3-Oxo-5,6-dehydrosuberyl-CoA + CoA <=> 5-Carboxy-2-pentenoyl-CoA + Acetyl-CoA (R09839, EC 2.3.1.223). Catalysed by 2-(1,2-epoxy-1,2-dihydrophenyl)acetyl-CoA isomerase: Rpic_3115.
7. 5-Carboxy-2-pentenoyl-CoA <=> (3S)-3-Hydroxyadipyl-CoA. 5-Carboxy-2-pentenoyl-CoA + H2O <=> (3S)-3-Hydroxyadipyl-CoA (R06942, EC 4.2.1.17). Catalysed by enoyl-CoA hydratase: Rpic_3114; 3-hydroxyacyl-CoA dehydrogenase / enoyl-CoA hydratase / 3-hydroxybutyryl-CoA epimerase: Rpic_4929.
8. (3S)-3-Hydroxyadipyl-CoA <=> 3-Oxoadipyl-CoA. (3S)-3-Hydroxyadipyl-CoA + NAD+ <=> 3-Oxoadipyl-CoA + NADH + H+ (R06941, EC 1.1.1.157, 1.1.1.35). Catalysed by 3-hydroxybutyryl-CoA dehydrogenase: Rpic_0090, Rpic_2168; 3-hydroxyacyl-CoA dehydrogenase / enoyl-CoA hydratase / 3-hydroxybutyryl-CoA epimerase: Rpic_4929.
9. 3-Oxoadipyl-CoA <=> Succinyl-CoA. Succinyl-CoA + Acetyl-CoA <=> CoA + 3-Oxoadipyl-CoA (R00829, EC 2.3.1.16, 2.3.1.174). Catalysed by acetyl-CoA acyltransferase: Rpic_1445, Rpic_0350, Rpic_2629; 3-oxoadipyl-CoA thiolase: Rpic_2457.

[Formaldehyde assimilation, serine pathway (module M00346, partly present)]
1. Glycine <=> L-Serine. 5,10-Methylenetetrahydrofolate + Glycine + H2O <=> Tetrahydrofolate + L-Serine (R00945, EC 2.1.2.1). Catalysed by glycine hydroxymethyltransferase: Rpic_0678.
2. L-Serine <=> Hydroxypyruvate. Reaction R00588. No gene is listed for this step.
3. Hydroxypyruvate <=> D-Glycerate. D-Glycerate + NAD+ <=> Hydroxypyruvate + NADH + H+ (R01388, EC 1.1.1.81). Catalysed by glyoxylate/hydroxypyruvate/2-ketogluconate reductase: Rpic_0692, Rpic_0899; glyoxylate/hydroxypyruvate reductase: Rpic_0115.
4. D-Glycerate <=> 2-Phospho-D-glycerate. D-Glycerate + ATP <=> 2-Phospho-D-glycerate + ADP (R08572, EC 2.7.1.165). Catalysed by glycerate 2-kinase: Rpic_0362, Rpic_3481.
5. 2-Phospho-D-glycerate <=> Phosphoenolpyruvate. 2-Phospho-D-glycerate <=> Phosphoenolpyruvate + H2O (R00658, EC 4.2.1.11). Catalysed by enolase 1/2/3: Rpic_0972.
6. Phosphoenolpyruvate <=> Oxaloacetate. Reaction R00345 (Rpic_2572), as in step 3 of module M00173.
7. Oxaloacetate <=> (S)-Malate. Reaction R00342 (Rpic_2153), as in step 8 of module M00982.
8. (S)-Malate <=> L-Malyl-CoA. Reaction R01256. No gene is listed for this step.
9. L-Malyl-CoA <=> Glyoxylate. Reaction R00473. No gene is listed for this step.
10. Glyoxylate <=> Glycine. Reaction R00588. No gene is listed for this step.

[Denitrification, nitrate => nitrogen (module M00529, partly present)]
1. Nitrate <=> Nitrite. Reaction R00798 (Rpic_2520, Rpic_4669, Rpic_2519, Rpic_4670, Rpic_4167, Rpic_2517, Rpic_4672, Rpic_2844, Rpic_2845), as in step 1 of module M00530.
* Alternative to step 1: Nitrate => Nitrite. Reaction R03071 (Rpic_2844), as in step 1 of module M00530.
2. Nitrite <=> Nitric oxide. Nitric oxide + H2O + Ferricytochrome c <=> Nitrite + Ferrocytochrome c + H+ (R00783, EC 1.7.2.1). Catalysed by nitrite reductase (NO-forming): Rpic_4015. Alternatively: Nitric oxide + H2O + Oxidized azurin <=> Nitrite + Reduced azurin + H+ (R00785, EC 1.7.2.1). Catalysed by nitrite reductase (NO-forming): Rpic_4015.
3. Nitric oxide <=> Nitrous oxide. 2 Nitric oxide + 2 Ferrocytochrome c + 2 H+ <=> Nitrous oxide + 2 Ferricytochrome c + H2O (R00294, EC 1.7.2.5). Catalysed by nitric oxide reductase subunit B: Rpic_4013.
4. Nitrous oxide <=> Nitrogen. Nitrogen + 2 Ferricytochrome c + H2O <=> Nitrous oxide + 2 Ferrocytochrome c + 2 H+ (R02804, EC 1.7.2.4). Catalysed by nitrous-oxide reductase: Rpic_4059.

[Dimethylsulfoniopropionate (DMSP) degradation, demethylation pathway, DMSP => methanethiol (module M00990, partly present)]
1. S,S-Dimethyl-beta-propiothetin <=> 3-(Methylthio)propanoate. Reaction R10333. No gene is listed for this step.
2. 3-(Methylthio)propanoate <=> 3-(Methylthio)propanoyl-CoA. ATP + 3-(Methylthio)propanoate + CoA <=> AMP + Diphosphate + 3-(Methylthio)propanoyl-CoA (R10820, EC 6.2.1.44). Catalysed by 3-(methylthio)propionyl---CoA ligase: Rpic_0024, Rpic_1455.
3. 3-(Methylthio)propanoyl-CoA <=> 3-(Methylthio)acryloyl-CoA. 3-(Methylthio)propanoyl-CoA + Acceptor <=> 3-(Methylthio)acryloyl-CoA + Reduced acceptor (R11130, EC 1.3.99.41). Catalysed by 3-(methylsulfanyl)propanoyl-CoA dehydrogenase: Rpic_0348, Rpic_0795, Rpic_2638.
4. 3-(Methylthio)acryloyl-CoA <=> Methanethiol + Acetaldehyde. Reaction R10936. No gene is listed for this step.

[Further reactions]
* Acetyl-CoA <=> Malonyl-CoA. ATP + Acetyl-CoA + HCO3- <=> ADP + Orthophosphate + Malonyl-CoA (R00742, EC 6.4.1.2). Catalysed by acetyl-CoA carboxylase, biotin carboxylase subunit: Rpic_3032; acetyl-CoA carboxylase carboxyl transferase subunit alpha: Rpic_1010; acetyl-CoA carboxylase carboxyl transferase subunit beta: Rpic_2134; acetyl-CoA carboxylase biotin carboxyl carrier protein: Rpic_3031.
* 3-Hydroxypropionyl-CoA <=> Propenoyl-CoA. 3-Hydroxypropionyl-CoA <=> Propenoyl-CoA + H2O (R03045, EC 4.2.1.17). Catalysed by enoyl-CoA hydratase: Rpic_3114; 3-hydroxyacyl-CoA dehydrogenase / enoyl-CoA hydratase / 3-hydroxybutyryl-CoA epimerase: Rpic_4929.
* Propenoyl-CoA <=> Propanoyl-CoA. Propanoyl-CoA + NADP+ <=> Propenoyl-CoA + NADPH + H+ (R00919, EC 1.3.1.-). Catalysed by acrylyl-CoA reductase (NADPH): Rpic_3133.
